Nicotinate and nicotinamide metabolism in an organism or community that the file does not name
Subsystem of acAcidi_SEED_model (celawson87/reverseEcology), a genome-scale metabolic model of an organism or community that the file does not name. It holds 8 reactions and 9 genes.
The model file names no subsystems; reactions are grouped by the subsystem or pathway that their identifiers have in BiGG, VMH, KEGG or MetaCyc, so a group may be only a fragment of its pathway.

1. Deamino-NAD+:ammonia ligase (AMP-forming) (rxn00138_c0), EC 6.3.1.5
   ATP + NH3 + Deamido-NAD => AMP + NAD + PPi  (cytosol_0)
   Genes: kb|g.261674.CDS.482 or kb|g.261674.CDS.408

2. L-aspartate oxidase (rxn00338_c0), EC 1.4.3.16
   L-Aspartate + O2 => H+ + Iminoaspartate + H2O2  (cytosol_0)
   Genes: kb|g.261674.CDS.417

3. quinolinate synthase (rxn02988_c0), EC 2.5.1.72
   Iminoaspartate + Glycerone-phosphate => Quinolinate + H+ + 2 H2O + Phosphate  (cytosol_0)
   Genes: kb|g.261674.CDS.416

4. Nicotinate-nucleotide:pyrophosphate phosphoribosyltransferase (rxn02402_c0), EC 2.4.2.19
   Quinolinate + 2 H+ + PRPP => CO2 + Nicotinate ribonucleotide + PPi  (cytosol_0)
   Genes: kb|g.261674.CDS.418

5. Nicotinate D-ribonucleoside:orthophosphate ribosyltransferase (rxn01647_c0), EC 2.4.2.1
   Nicotinate D-ribonucleoside + Phosphate <=> Ribose 1-phosphate + Niacin  (cytosol_0)
   Genes: kb|g.261674.CDS.2389 or kb|g.261674.CDS.2795

6. N-Ribosylnicotinamide:orthophosphate ribosyltransferase (rxn01646_c0), EC 2.4.2.1
   Phosphate + N-Ribosylnicotinamide <=> Ribose 1-phosphate + Nicotinamide  (cytosol_0)
   Genes: kb|g.261674.CDS.2389 or kb|g.261674.CDS.2795

7. ATP:NAD+ 2'-phosphotransferase (rxn00077_c0), EC 2.7.1.23
   ATP + NAD <=> NADP + ADP  (cytosol_0)
   Genes: kb|g.261674.CDS.537 or kb|g.261674.CDS.1199

8. Deamido-NAD+:L-glutamine amido-ligase (AMP-forming) (rxn00190_c0), EC 6.3.5.1
   ATP + H2O + Deamido-NAD + L-Glutamine => AMP + NAD + PPi + L-Glutamate  (cytosol_0)
   Genes: kb|g.261674.CDS.482 or kb|g.261674.CDS.408

Genes: kb|g.261674.CDS.416, kb|g.261674.CDS.482, kb|g.261674.CDS.408, kb|g.261674.CDS.417, kb|g.261674.CDS.2389, kb|g.261674.CDS.2795, kb|g.261674.CDS.418, kb|g.261674.CDS.537, kb|g.261674.CDS.1199